Pathway: Oxidative phosphorylation - Wolbachia endosymbiont of Corcyra cephalonica
KEGG pathway wee00190
Organism: Wolbachia endosymbiont of Corcyra cephalonica (Prokaryotes > Bacteria > Alphaproteobacteria > Wolbachia)
Derived from the reference map by orthology, which does not show that the pathway is active here.
Class: Metabolism > Energy metabolism

## Reactions
* Succinate + Quinone => Fumarate + Hydroquinone. Quinone + Succinate <=> Hydroquinone + Fumarate (R02164, EC 1.3.5.1). Catalysed by succinate dehydrogenase flavoprotein subunit: sdhA (LOK48_02840); succinate dehydrogenase iron-sulfur subunit: LOK48_04590; succinate dehydrogenase cytochrome b subunit: sdhC (LOK48_05395); succinate dehydrogenase membrane anchor subunit: sdhD (LOK48_05400).
* Ubiquinone + NADH + H+ => Ubiquinol + NAD+. Ubiquinone + NADH + H+ + 4 H+ <=> Ubiquinol + NAD+ + 4 H+ (R11945, EC 7.1.1.2). Catalysed by NADH-quinone oxidoreductase subunit A: LOK48_05165; NADH-quinone oxidoreductase subunit B: LOK48_05160; NADH-quinone oxidoreductase subunit C: LOK48_05155; NADH-quinone oxidoreductase subunit D: LOK48_04345; NADH-quinone oxidoreductase subunit E: nuoE (LOK48_04550); NADH-quinone oxidoreductase subunit F: nuoF (LOK48_03365); NADH-quinone oxidoreductase subunit G: nuoG (LOK48_05530); NADH-quinone oxidoreductase subunit H: nuoH (LOK48_05540); NADH-quinone oxidoreductase subunit I: nuoI (LOK48_03380); NADH-quinone oxidoreductase subunit J: LOK48_03300; NADH-quinone oxidoreductase subunit K: nuoK (LOK48_03305); NADH-quinone oxidoreductase subunit L: nuoL (LOK48_03310); NADH-quinone oxidoreductase subunit M: LOK48_03315; NADH-quinone oxidoreductase subunit N: LOK48_03320.

## Other genes on the map
* petA (LOK48_03080): ubiquinol-cytochrome c reductase iron-sulfur subunit [K00411; EC 7.1.1.8]
* LOK48_03970: cytochrome b/b6 [K00412]
* LOK48_03965: cytochrome c1 [K00413]
* LOK48_00235: heme o synthase [K02257; EC 2.5.1.141]
* LOK48_01850: cytochrome c oxidase subunit 3 [K02276; EC 7.1.1.9]
* ctaD (LOK48_00230): cytochrome c oxidase subunit I [K02274; EC 7.1.1.9]
* coxB (LOK48_00225): cytochrome c oxidase subunit II [K02275; EC 7.1.1.9]
* LOK48_03565: cytochrome c oxidase assembly protein [K02258]
* LOK48_04410: COX15/CtaA family protein [K02259; EC 1.17.99.9]
* LOK48_03280: cytochrome c family protein [K08738]
* atpA (LOK48_01590): F0F1 ATP synthase subunit alpha [K02111; EC 7.1.2.2, 7.2.2.1]
* atpD (LOK48_01790): F0F1 ATP synthase subunit beta [K02112; EC 7.1.2.2, 7.2.2.1]
* LOK48_05430: F0F1 ATP synthase subunit gamma [K02115]
* atpH (LOK48_01595): ATP synthase F1 subunit delta [K02113]
* LOK48_01785: F0F1 ATP synthase subunit epsilon [K02114]
* LOK48_04385: F0F1 ATP synthase subunit A [K02108]
* LOK48_04395: hypothetical protein [K02109]
* LOK48_04400: hypothetical protein [K02109]
* LOK48_04390: F0F1 ATP synthase subunit C [K02110]
* ppa (LOK48_03660): inorganic diphosphatase [K01507; EC 3.6.1.1]

## Modules complete in this genome
* NADH:quinone oxidoreductase, prokaryotes (M00144)
* Succinate dehydrogenase, prokaryotes (M00149)
* Cytochrome bc1 complex respiratory unit (M00151)
* Cytochrome c oxidase, prokaryotes (M00155)
* F-type ATPase, prokaryotes and chloroplasts (M00157)
